Terpenoid backbone biosynthesis in Gardnerella vaginalis
Subsystem of 2702.181 (emmamglass/bacterialvaginosis_interactions), a genome-scale metabolic model of Gardnerella vaginalis. It holds 8 reactions and 5 genes.
The model file names no subsystems; reactions are grouped by the subsystem or pathway that their identifiers have in BiGG, VMH, KEGG or MetaCyc, so a group may be only a fragment of its pathway.
Identifiers like tfr:BR63_04245 are KEGG genes, often of other species, which seem to stand in for this genome's matching genes.

1. (E)-4-hydroxy-3-methylbut-2-en-1-yl diphosphate reductase, EC 1.17.1.2
   1-Hydroxy-2-methyl-2-butenyl 4-diphosphate + NADH + H+ -> DMAPP + H2O + NAD  (cytosol)
   Genes: tfr:BR63_04245

2. Isopentenylpyrophosphate Isomerase, EC 5.3.3.2
   Isopentenyldiphosphate <-> DMAPP  (cytosol)
   Genes: gva:HMPREF0424_0314

3. (2E,6E)-farnesyl diphosphate synthetase, EC 2.5.1.1
   Isopentenyldiphosphate + DMAPP -> PPi + H+ + Geranyldiphosphate  (cytosol)
   Genes: gva:HMPREF0424_0690

4. (2E,6E)-farnesyl diphosphate synthase, EC 2.5.1.10
   Geranyldiphosphate + Isopentenyldiphosphate -> Farnesyldiphosphate + PPi + H+  (cytosol)
   Genes: gva:HMPREF0424_0690

5. Trans,Trans-Farnesyl-Diphosphate:Isopentenyl-Diphosphate Farnesyltranstransferase, EC 2.5.1.29
   Isopentenyldiphosphate + Farnesyldiphosphate -> Geranylgeranyl diphosphate + PPi + H+  (cytosol)
   Genes: gva:HMPREF0424_0690

6. (E)-4-hydroxy-3-methylbut-2-en-1-yl diphosphate reductase, EC 1.17.1.2
   NADPH + H+ + 1-Hydroxy-2-methyl-2-butenyl 4-diphosphate -> Isopentenyldiphosphate + H2O + NADP  (cytosol)
   Genes: tfr:BR63_04245

7. Di-Trans,Poly-Cis-Decaprenyl-Diphosphate:Isopentenyl-Diphosphate, EC 2.5.1.31
   trans,trans,cis-Geranylgeranyl diphosphate + 7 Isopentenyldiphosphate -> 7 PPi + 7 H+ + Bactoprenyl diphosphate  (cytosol)
   Genes: gvg:HMPREF0421_20508

8. Hydroxymethylglutaryl-Coa Reductase, EC 1.1.1.88
   Mevalonic acid + 2 NAD + CoA <-> 2 NADH + 2 H+ + HMG-CoA  (cytosol)
   Genes: gva:HMPREF0424_0360